Methionine Metabolism in Yokenella regensburgei ATCC 49455
Subsystem of EMBL GEMs Yokenella regensburgei ATCC 49455, a genome-scale metabolic model of Yokenella regensburgei ATCC 49455. It holds 16 reactions and 19 genes.
The model file names no subsystems; reactions are grouped by the subsystem or pathway that their identifiers have in BiGG, VMH, KEGG or MetaCyc, so a group may be only a fragment of its pathway.

- L-Homoserine + Succinyl-CoA => CoA + O-Succinyl-L-homoserine in the cytosol. Homoserine O-succinyltransferase (EC 2.3.1.46), encoded by metA [WP_006816649_1].
- L-Cysteine + O-Succinyl-L-homoserine => L-Cystathionine + H+ + Succinate in the cytosol. O-succinylhomoserine lyase (L-cysteine) (EC 2.5.1.48), encoded by metB [WP_006817948_1].
- L-Cystathionine + H2O => 2-Oxobutanoate + L-Cysteine + Ammonium in the cytosol. Cystathionine g lyase (EC 4.4.1.1), encoded by WP_038255884.1.
- L-Cystathionine + H2O => L-Homocysteine + Ammonium + Pyruvate in the cytosol. Cystathionine b-lyase (EC 4.4.1.8), encoded by WP_038255781.1 or metC [WP_038255791_1] or WP_038257355.1.
- L-Homocysteine + L-Serine => L-Cystathionine + H2O in the cytosol. Cystathionine beta synthase (EC 4.2.1.22), encoded by WP_038255882.1.
- L-Homocysteine + S-Methyl-L-methionine => H+ + 2 L-Methionine in the cytosol. Homocysteine Methyltransferase (EC 2.1.1.10), no gene assigned.
- ATP + H2O + L-Methionine => S-Adenosyl-L-methionine + Phosphate + Diphosphate in the cytosol. Methionine adenosyltransferase (EC 2.5.1.6), encoded by metK [WP_006818348_1].
- S-Adenosyl-L-methionine + Cytosine <=> S-Adenosyl-L-homocysteine + H+ + 5-Methylcytosine in the cytosol. Cytosine 5 methyltransferase (EC 2.1.1.37), no gene assigned.
- S-Adenosyl-L-homocysteine + H2O => Adenine + S-Ribosyl-L-homocysteine in the cytosol. S-adenosylhomocysteine nucleosidase (EC 3.2.2.9), encoded by mtnN [WP_006817206_1] or WP_038252096.1.
- S-Ribosyl-L-homocysteine => 4,5-dihydroxy-2,3-pentanedione + L-Homocysteine in the cytosol. S-ribosylhomocysteine cleavage enzyme (EC 4.4.1.21), encoded by luxS [WP_072009063_1].
- 4,5-dihydroxy-2,3-pentanedione => H2O + 4-hydroxy-5-methyl-3(2H)-furanone in the cytosol. 4,5-dihydroxy-2,3-pentanedione cyclization (spontaneous), spontaneous (no gene).
- 5-Methyltetrahydrofolate + L-Homocysteine => H+ + L-Methionine + 5,6,7,8-Tetrahydrofolate in the cytosol. Methionine synthase (EC 2.1.1.13), encoded by metE [WP_038252956_1] or WP_072009030.1.
- H2O + L-Methionine => 2-Oxobutanoate + Ammonium + Methanethiol in the cytosol. Methionine g lyase (EC 4.4.1.11), encoded by megL [WP_006817680_1].
- 5-Methyltetrahydrofolate + L-Homocysteine => L-Methionine + 5,6,7,8-Tetrahydrofolate in the cytosol. METS (EC 2.1.1.13), encoded by metE [WP_038252956_1] or WP_072009030.1.
- L-Methionine Sulfoxide + Reduced thioredoxin => H2O + L-Methionine + Oxidized thioredoxin in the cytosol. L-methionine-S-oxide reductase (EC 1.8.4.14), encoded by (WP_038252634.1 and trxA [WP_038253011_1]) or (WP_038252634.1 and WP_038254993.1) or (trxA [WP_038253011_1] and WP_038253708.1) or (WP_038253708.1 and WP_038254993.1).
- L-methionine-R-sulfoxide + Reduced thioredoxin => H2O + L-Methionine + Oxidized thioredoxin in the cytosol. L-methionine-R-sulfoxide reductase (EC 1.8.4.14), encoded by (trxA [WP_038253011_1] and WP_051861009.1) or (WP_038254993.1 and WP_051861009.1).